EMBL GEMs Clostridium botulinum BKT015925: Oxidative Phosphorylation
Organism: Clostridium botulinum BKT015925
4 reactions and 4 genes.
The model file names no subsystems; reactions are grouped by the subsystem or pathway that their identifiers have in BiGG, VMH, KEGG or MetaCyc, so a group may be only a fragment of its pathway.

1. Calcium transport via ABC system, EC 3.6.3.8
   ATP [cytosol] + H2O [cytosol] + Calcium [extracellular space] => ADP [cytosol] + Calcium [cytosol] + H+ [cytosol] + Phosphate [cytosol]
   Genes: WP_013726067.1

2. Nitrate reductase (Menaquinol-8)
   2 H+ [cytosol] + Menaquinol 8 [cytosol] + Nitrate [cytosol] => H2O [cytosol] + Menaquinone 8 [cytosol] + Nitrite [cytosol] + 2 H+ [extracellular space]

3. Nitrite Reductase (NADH), EC 1.7.1.4
   5 H+ + 3 Nicotinamide adenine dinucleotide - reduced + Nitrite => 2 H2O + 3 Nicotinamide adenine dinucleotide + Ammonium  (cytosol)
   Genes: WP_013724332.1

4. Thioredoxin reductase (NADPH), EC 1.8.1.9
   H+ + Nicotinamide adenine dinucleotide phosphate - reduced + Oxidized thioredoxin => Nicotinamide adenine dinucleotide phosphate + Reduced thioredoxin  (cytosol)
   Genes: WP_013725891.1 or WP_029169575.1